One subsystem of BiGGr 562_16323, a genome-scale metabolic model of Escherichia coli (genome 562.16323): 26 reactions and 21 genes.
The model file names no subsystems; reactions are grouped by the subsystem or pathway that their identifiers have in BiGG, VMH, KEGG or MetaCyc, so a group may be only a fragment of its pathway.

reaction | equation | compartment | EC | gene rule | PMID
dihydroorotase | (S)-dihydroorotate + water <=> N-carbamoyl-L-aspartate(2-) + hydron | cytosol | 3.5.2.3 | BPCIENNM_03170 | -
orotidine-5'-phosphate decarboxylase | hydron + orotidine 5'-phosphate(3-) => carbon dioxide + uridine 5'-monophosphate(2-) | cytosol | 4.1.1.23 | BPCIENNM_02912 | -
GMP reductase | guanosine 5'-monophosphate(2-) + 2 hydron + NADPH(4-) => IMP(2-) + NADP(3-) + ammonium | cytosol | 1.7.1.7 | BPCIENNM_04262 | -
IMP cyclohydrolase | water + IMP(2-) <=> 5-formamido-1-(5-phospho-D-ribosyl)imidazole-4-carboxamide(2-) | cytosol | 2.1.2.3, 3.5.4.10 | BPCIENNM_04875 | -
phosphoribosylaminoimidazolecarboxamide formyltransferase | (6R)-10-formyltetrahydrofolate(2-) + 5-amino-1-(5-phospho-D-ribosyl)imidazole-4-carboxamide(2-) <=> 5-formamido-1-(5-phospho-D-ribosyl)imidazole-4-carboxamide(2-) + (6S)-5,6,7,8-tetrahydrofolate(2-) | cytosol | 2.1.2.3 | BPCIENNM_04875 | -
phosphoribosylglycinamide formyltransferase | (6R)-10-formyltetrahydrofolate(2-) + N(1)-(5-phospho-beta-D-ribosyl)glycinamide(1-) <=> N(2)-formyl-N(1)-(5-phospho-beta-D-ribosyl)glycinamide(2-) + hydron + (6S)-5,6,7,8-tetrahydrofolate(2-) | cytosol | 2.1.2.2 | BPCIENNM_01514 | -
phosphoribosylformylglycinamidine synthase | ATP(4-) + N(2)-formyl-N(1)-(5-phospho-beta-D-ribosyl)glycinamide(2-) + L-glutamine + water => ADP(3-) + 2-formamido-N(1)-(5-O-phosphonato-beta-D-ribosyl)acetamidine + L-glutamate(1-) + hydron + hydrogenphosphate | cytosol | 6.3.5.3 | BPCIENNM_01456 | -
phosphoribosylglycinamide synthase | ATP(4-) + glycine + 5-phospho-beta-D-ribosylaminium(1-) <=> ADP(3-) + N(1)-(5-phospho-beta-D-ribosyl)glycinamide(1-) + hydron + hydrogenphosphate | cytosol | 6.3.4.13 | BPCIENNM_04876 | -
GAR transformylase-T | ATP(4-) + formate + N(1)-(5-phospho-beta-D-ribosyl)glycinamide(1-) => ADP(3-) + N(2)-formyl-N(1)-(5-phospho-beta-D-ribosyl)glycinamide(2-) + hydron + hydrogenphosphate | cytosol | 2.1.2, 2.1.2.- | BPCIENNM_02308 | -
IMP dehydrogenase | water + IMP(2-) + NAD(1-) => hydron + NADH(2-) + 5'-xanthylate(2-) | cytosol | 1.1.1.205 | BPCIENNM_01505 | -
GMP synthase | ATP(4-) + L-glutamine + water + 5'-xanthylate(2-) => adenosine 5'-monophosphate(2-) + L-glutamate(1-) + guanosine 5'-monophosphate(2-) + 2 hydron + diphosphate(3-) | cytosol | 6.3.5.2 | BPCIENNM_01506 | -
adenylsuccinate lyase | N(6)-(1,2-dicarboxylatoethyl)-AMP(4-) <=> adenosine 5'-monophosphate(2-) + fumarate(2-) | cytosol | 4.3.2.2 | BPCIENNM_03100 | -
adenylosuccinate lyase | SAICAR(4-) <=> 5-amino-1-(5-phospho-D-ribosyl)imidazole-4-carboxamide(2-) + fumarate(2-) | cytosol | 4.3.2.2 | BPCIENNM_03100 | -
Fumarate dependent DHORD | (S)-dihydroorotate + fumarate(2-) => orotate + succinate(2-) | cytosol | 1.3.98.1 | - | -
orotate phosphoribosyltransferase | orotidine 5'-phosphate(3-) + diphosphate(3-) <=> orotate + 5-O-phosphonato-alpha-D-ribofuranosyl diphosphate(5-) | cytosol | 2.4.2.10 | BPCIENNM_00010 | -
glutamine phosphoribosyldiphosphate amidotransferase | L-glutamine + water + 5-O-phosphonato-alpha-D-ribofuranosyl diphosphate(5-) => L-glutamate(1-) + diphosphate(3-) + 5-phospho-beta-D-ribosylaminium(1-) | cytosol | 2.4.2.14 | BPCIENNM_01690 | -
GMP synthase | ATP(4-) + ammonium + 5'-xanthylate(2-) => adenosine 5'-monophosphate(2-) + guanosine 5'-monophosphate(2-) + 2 hydron + diphosphate(3-) | cytosol | 6.3.5.2 | BPCIENNM_01506 | -
adenylosuccinate synthase | L-aspartate(1-) + GTP(4-) + IMP(2-) => N(6)-(1,2-dicarboxylatoethyl)-AMP(4-) + GDP(3-) + 2 hydron + hydrogenphosphate | cytosol | 6.3.4.4 | BPCIENNM_04633 | -
dihydroorotic acid (menaquinone-8) | (S)-dihydroorotate + menaquinone-8 => menaquinol-8 + orotate | cytosol | - | BPCIENNM_03341 | -
phosphoribosylaminoimidazole carboxylase (mutase rxn) | 5-amino-1-(5-phosphonato-D-ribosyl)imidazole-4-carboxylate <=> 5-carboxylatoamino-1-(5-O-phosphonato-D-ribosyl)imidazole(3-) | cytosol | 5.4.99.18 | BPCIENNM_03830 | -
dihydoorotic acid dehydrogenase (quinone8) | (S)-dihydroorotate + ubiquinone-8 => orotate + ubiquinol-8 | cytosol | - | BPCIENNM_03341 | -
CTP synthase (glutamine) | ATP(4-) + L-glutamine + water + UTP(4-) => ADP(3-) + CTP(4-) + L-glutamate(1-) + 2 hydron + hydrogenphosphate | cytosol | 6.3.4.2 | BPCIENNM_01203 | -
phosphoribosylaminoimidazolesuccinocarboxamide synthase | 5-amino-1-(5-phosphonato-D-ribosyl)imidazole-4-carboxylate + L-aspartate(1-) + ATP(4-) => SAICAR(4-) + ADP(3-) + hydron + hydrogenphosphate | cytosol | 6.3.2.6 | BPCIENNM_01542 | -
yUMP synthetase | D-ribofuranose 5-phosphate(2-) + uracil <=> water + pseudouridine 5'-phosphate(2-) | cytosol | - | BPCIENNM_01830 | -
pseudouridine kinase | ATP(4-) + pseudouridine => ADP(3-) + hydron + pseudouridine 5'-phosphate(2-) | cytosol | - | BPCIENNM_01829 | -
Purine Nucleoside Phorphoramidase | N(epsilon)-(5'-guanylyl)-N(alpha)-acetyl-L-lysine methyl ester(1-) + water => guanosine 5'-monophosphate(2-) + N(alpha)-acetyl-L-lysine methyl ester(1+) | cytosol | - | BPCIENNM_03130 | -

Subsystem: Purine and Pyrimidine Biosynthesis